One subsystem of AGORA2 Campylobacter coli 132 6, a genome-scale metabolic model of Campylobacter coli 132 6, version 2.01: 4 reactions and 2 genes.

1. 7alpha,12alpha-dihydroxy-3-oxochol-4-enoate hydro-lyase
   7alpha,12alpha-Dihydroxy-3-oxochol-4-enoate <-> H2O + 12alpha-Hydroxy-3-oxochola-4,6-dienoate  (cytosol)
   Genes: WP_002809723.1

2. Glycodeoxycholate hydrolysis by bile salt hydrolase (EC 3.5.1.24), periplasmatic
   Glycodeoxycholic Acid + H2O -> deoxycholic acid + Glycine + H+  (periplasm)

3. rxn03289
   3alpha,7alpha,12alpha,24-Tetrahydroxy-5beta-cholestanoyl-CoA + NAD+ <-> 3alpha,7alpha,12alpha-trihydroxy-24-oxo-5beta-cholestan-26-oyl-CoA(4-) + H+ + NADH  (cytosol)
   Genes: WP_002792712.1

4. Taurodeoxycholate hydrolysis by bile salt hydrolase (EC 3.5.1.24), periplasmatic
   H2O + Taurodeoxycholic acid -> deoxycholic acid + Taurine  (periplasm)

Subsystem: Bile acid metabolism